filtered-Reactions.tbl (DriesClose/Validation-PaRMMoSaHN): mannitol degradation II
Organism: an organism or community that the file does not name
6 reactions and 3 genes.

- NAD + D-Mannitol <-> H+ + NADH + D-Mannose in the cytosol. mannitol:NAD+ 1-oxidoreductase (EC 1.1.1.255), encoded by MAHDIM_10250. KEGG R07135; MetaNetX MNXR101676.
- ATP + D-Mannose -> H+ + ADP + D-mannose-6-phosphate in the cytosol. ATP:D-mannose 6-phosphotransferase (EC 2.7.1.7), encoded by MAHDIM_11645. KEGG R01326; MetaNetX MNXR95795.
- D-mannose-6-phosphate <-> D-fructose-6-phosphate in the cytosol. D-mannose-6-phosphate aldose-ketose-isomerase (EC 5.3.1.8), encoded by MAHDIM_04595. KEGG R00772; MetaNetX MNXR106679.
- D-mannose-6-phosphate <-> 6-O-phosphonato-beta-D-fructofuranose in the cytosol. D-mannose-6-phosphate aldose-ketose-isomerase (EC 5.3.1.8), encoded by MAHDIM_04595.
- NAD + D-Mannitol <-> H+ + NADH + ALPHA-D-MANNOSE in the cytosol. mannitol:NAD+ 1-oxidoreductase (EC 1.1.1.255), encoded by MAHDIM_10250.
- NAD + D-Mannitol <-> H+ + NADH + beta-D-Mannose in the cytosol. mannitol:NAD+ 1-oxidoreductase (EC 1.1.1.255), encoded by MAHDIM_10250.

Genes: MAHDIM_04595, MAHDIM_11645, MAHDIM_10250